C_acetobutylicum (DriesClose/Validation-PaRMMoSaHN): dTDP-L-daunosamine biosynthesis
Organism: an organism or community that the file does not name
3 reactions and 4 genes.

reaction | equation | compartment | EC | gene rule | PMID
dTTP:alpha-D-glucose-1-phosphate thymidylyltransferase | Glucose-1-phosphate + TTP <-> PPi + dTDPglucose | cytosol | 2.7.7.24 | BCPNCO_11920 | -
dTDPglucose 4,6-hydro-lyase | dTDPglucose -> H2O + dTDP-4-oxo-6-deoxy-D-glucose | cytosol | 4.2.1.46 | BCPNCO_11115 or BCPNCO_11915 | -
dTDP-4-dehydro-6-deoxy-D-glucose 3,5-epimerase | dTDP-4-oxo-6-deoxy-D-glucose <-> dTDP-4-oxo-L-rhamnose | cytosol | 5.1.3.13 | BCPNCO_11910 | -

Genes: BCPNCO_11920, BCPNCO_11115, BCPNCO_11915, BCPNCO_11910